A KEGG organism pathway
Organism: Winogradskyella sp. J14-2 (Prokaryotes > Bacteria > Bacteroidota > Winogradskyella)
Genes are placed on KEGG's reference pathway by orthology. The organism may not use every step.

## Reactions
5-Oxopentanoate <=> Glutarate. 5-Oxopentanoate + NAD+ + H2O <=> Glutarate + NADH + H+ (R02401, EC 1.2.1.20). Catalysed by succinate-semialdehyde dehydrogenase / glutarate-semialdehyde dehydrogenase: BWZ20_05245.
Glutaryl-CoA => Crotonoyl-CoA. Glutaryl-CoA + Electron-transferring flavoprotein <=> Crotonoyl-CoA + Reduced electron-transferring flavoprotein + CO2 (R02488, EC 1.3.8.6). Catalysed by glutaryl-CoA dehydrogenase: BWZ20_07260.
Acetoacetyl-CoA => Acetyl-CoA. 2 Acetyl-CoA <=> CoA + Acetoacetyl-CoA (R00238, EC 2.3.1.9). Catalysed by acetyl-CoA C-acetyltransferase: BWZ20_02940.
L-2-Aminoadipate 6-semialdehyde <=> L-2-Aminoadipate (R13037). Catalysed by L-aminoadipate-semialdehyde dehydrogenase: BWZ20_08260.
[Dihydrolipoyllysine-residue succinyltransferase] S-glutaryldihydrolipoyllysine => Glutaryl-CoA. Glutaryl-CoA + Enzyme N6-(dihydrolipoyl)lysine <=> CoA + [Dihydrolipoyllysine-residue succinyltransferase] S-glutaryldihydrolipoyllysine (R02571, EC 2.3.1.61). Catalysed by 2-oxoglutarate dehydrogenase E2 component (dihydrolipoamide succinyltransferase): BWZ20_04665, BWZ20_07710, BWZ20_11515.
Enzyme N6-(dihydrolipoyl)lysine => Enzyme N6-(lipoyl)lysine. Enzyme N6-(dihydrolipoyl)lysine + NAD+ <=> Enzyme N6-(lipoyl)lysine + NADH + H+ (R07618, EC 1.8.1.4). Catalysed by dihydrolipoyl dehydrogenase: BWZ20_03290, BWZ20_01115.
4-Trimethylammoniobutanal => 4-Trimethylammoniobutanoate. 4-Trimethylammoniobutanal + NAD+ + H2O <=> 4-Trimethylammoniobutanoate + NADH + H+ (R03283, EC 1.2.1.3). Catalysed by aldehyde dehydrogenase (NAD+): BWZ20_10430.

Name of this pathway: Lysine degradation - Winogradskyella sp. J14-2
KEGG pathway wij00310
Class: Metabolism > Amino acid metabolism
